Pyrimidine metabolism in Clostridium ljungdahlii DSM 13528
Subsystem of Clostridium ljungdahlii DSM 13528 (ThierryMondeel/FOSBE_2016), a genome-scale metabolic model of Clostridium ljungdahlii DSM 13528. It holds 3 reactions and 3 genes.
The model file names no subsystems; reactions are grouped by the subsystem or pathway that their identifiers have in BiGG, VMH, KEGG or MetaCyc, so a group may be only a fragment of its pathway.

- DCMP + H2O + H+ => DUMP + Ammonium in the cytosol. DCMP deaminase (EC 3.5.4.12), encoded by CLJU_RS01140.
- Cytosine + Alpha-D-Ribose 1-phosphate => Cytidine + Phosphate in the cytosol. Pyrimidine-nucleoside phosphorylase (cytosine) (EC 2.4.2.2), encoded by deoA.
- ITP + Uridine => H+ + UMP + IDP in the cytosol. Uridine kinase (ITP:Uridine) (EC 2.7.1.48), encoded by CLJU_RS01390.